One subsystem of Path2Models BMID000000142405, a genome-scale metabolic model of Anabaena cylindrica (strain ATCC 27899 / PCC 7122): 3 reactions and 3 genes.
The model assigns no subsystems; reactions are grouped by the KEGG pathway of their KEGG reaction, so a group may be only a fragment of its pathway. Arrows are two-way because the pipeline did not curate directions.

- H(+) + diphosphate(3-) + AMP + (R)-pantothenate ⇌ beta-alanine zwitterion + ATP + (R)-pantoate in the intracellular. (R)-Pantoate:beta-alanine ligase (AMP-forming) (EC 6.3.2.1), encoded by Anacy_0164. KEGG R02473.
- H(+) + L-aspartate(1-) ⇌ CO(2) + beta-alanine zwitterion in the intracellular. L-aspartate 1-carboxy-lyase (beta-alanine-forming) (EC 4.1.1.11, 4.1.1.15), encoded by Anacy_1518. KEGG R00489.
- H2O + propane-1,3-diamine + dioxygen ⇌ NH4(+) + hydrogen peroxide + 3-ammoniopropanal in the intracellular. primary-amine oxidase (EC 1.4.3.21, 1.4.3.22, 1.4.3.6), encoded by Anacy_5055. KEGG R03139.

Subsystem: beta-Alanine metabolism